AGORA2 Staphylococcus aureus M1036: Fatty acid synthesis
Organism: Staphylococcus aureus M1036
124 reactions and 11 genes.

reaction | equation | compartment | EC | gene rule | PMID
2-methylpropionyl-ACPmalonyl-[acyl-carrier-protein] C-acyltransferase (decarboxylating) | 2-methylpropionyl-ACP,isobutyryl-ACP + proton + Malonyl-[acyl-carrier protein] -> 4-methyl-3-oxo-pentanoyl-ACP + acyl carrier protein + Carbon dioxide | cytosol | 2.3.1.41 | U59_RS06690 and U59_RS06685 | -
4-methyl-3-oxo-pentanoyl-ACPNADP+ oxidoreductase | 4-methyl-3-oxo-pentanoyl-ACP + proton + Nicotinamide adenine dinucleotide phosphate - reduced <-> 4-methyl-3-hydroxy-pentanoyl-ACP + Nicotinamide adenine dinucleotide phosphate | cytosol | 1.1.1.100 | U59_RS08165 | -
3-methylbutanoyl-ACPmalonyl-[acyl-carrier-protein] C-acyltransferase (decarboxylating) | 3-methylbutanoyl-ACP,isovaleryl-ACP + proton + Malonyl-[acyl-carrier protein] -> 5-methyl-3-oxo-hexanoyl-ACP + acyl carrier protein + Carbon dioxide | cytosol | 2.3.1.41 | U59_RS06690 and U59_RS06685 | -
5-methyl-3-oxo-hexanoyl-ACPNADP+ oxidoreductase | 5-methyl-3-oxo-hexanoyl-ACP + proton + Nicotinamide adenine dinucleotide phosphate - reduced <-> 5-methyl-3-hydroxy-hexanoyl-ACP + Nicotinamide adenine dinucleotide phosphate | cytosol | 1.1.1.100 | U59_RS08165 | -
5-methyl-3-hydroxy-hexanoyl-ACP hydro-lyase | 5-methyl-3-hydroxy-hexanoyl-ACP -> 5-methyl-trans-hex-2-enoyl-ACP + Water | cytosol | 4.2.1.59 | - | -
5-methyl-trans-hex-2-enoyl-ACPNAD+ oxidoreductase (A-specific) | 5-methyl-trans-hex-2-enoyl-ACP + proton + Nicotinamide adenine dinucleotide - reduced -> 5-methyl-hexanoyl-ACP + Nicotinamide adenine dinucleotide | cytosol | 1.3.1.9 | U59_RS06820 | -
5-methyl-hexanoyl-ACPmalonyl-[acyl-carrier-protein] C-acyltransferase (decarboxylating) | 5-methyl-hexanoyl-ACP + proton + Malonyl-[acyl-carrier protein] -> 7-methyl-3-oxo-octanoyl-ACP + acyl carrier protein + Carbon dioxide | cytosol | 2.3.1.41 | U59_RS06690 and U59_RS06685 | -
7-methyl-3-oxo-octanoyl-ACPNADP+ oxidoreductase | 7-methyl-3-oxo-octanoyl-ACP + proton + Nicotinamide adenine dinucleotide phosphate - reduced <-> 7-methyl-3-hydroxy-octanoyl-ACP + Nicotinamide adenine dinucleotide phosphate | cytosol | 1.1.1.100 | U59_RS08165 | -
7-methyl-3-hydroxy-octanoyl-ACP hydro-lyase | 7-methyl-3-hydroxy-octanoyl-ACP -> 7-methyl-trans-oct-2-enoyl-ACP + Water | cytosol | 4.2.1.59 | - | -
7-methyl-trans-oct-2-enoyl-ACPNAD+ oxidoreductase (A-specific) | 7-methyl-trans-oct-2-enoyl-ACP + proton + Nicotinamide adenine dinucleotide - reduced -> 7-methyl-octanoyl-ACP + Nicotinamide adenine dinucleotide | cytosol | 1.3.1.9 | U59_RS06820 | -
7-methyl-octanoyl-ACPmalonyl-[acyl-carrier-protein] C-acyltransferase (decarboxylating) | 7-methyl-octanoyl-ACP + proton + Malonyl-[acyl-carrier protein] -> 9-methyl-3-oxo-decanoyl-ACP + acyl carrier protein + Carbon dioxide | cytosol | 2.3.1.41 | U59_RS06685 and U59_RS06690 | -
9-methyl-3-oxo-decanoyl-ACPNADP+ oxidoreductase | 9-methyl-3-oxo-decanoyl-ACP + proton + Nicotinamide adenine dinucleotide phosphate - reduced <-> 9-methyl-3-hydroxy-decanoyl-ACP + Nicotinamide adenine dinucleotide phosphate | cytosol | 1.1.1.100 | U59_RS08165 | -
9-methyl-3-hydroxy-decanoyl-ACP hydro-lyase | 9-methyl-3-hydroxy-decanoyl-ACP -> 9-methyl-trans-dec-2-enoyl-ACP + Water | cytosol | 4.2.1.59 | - | -
9-methyl-trans-dec-2-enoyl-ACPNAD+ oxidoreductase (A-specific) | 9-methyl-trans-dec-2-enoyl-ACP + proton + Nicotinamide adenine dinucleotide - reduced -> 9-methyl-decanoyl-ACP + Nicotinamide adenine dinucleotide | cytosol | 1.3.1.9 | U59_RS06820 | -
9-methyl-decanoyl-ACPmalonyl-[acyl-carrier-protein] C-acyltransferase (decarboxylating) | 9-methyl-decanoyl-ACP + proton + Malonyl-[acyl-carrier protein] -> 11-methyl-3-oxo-dodecanoyl-ACP + acyl carrier protein + Carbon dioxide | cytosol | 2.3.1.41 | U59_RS06685 and U59_RS06690 | -
11-methyl-3-oxo-dodecanoyl-ACPNADP+ oxidoreductase | 11-methyl-3-oxo-dodecanoyl-ACP + proton + Nicotinamide adenine dinucleotide phosphate - reduced <-> 11-methyl-3-hydroxy-dodecanoyl-ACP + Nicotinamide adenine dinucleotide phosphate | cytosol | 1.1.1.100 | U59_RS08165 | -
11-methyl-3-hydroxy-dodecanoyl-ACP hydro-lyase | 11-methyl-3-hydroxy-dodecanoyl-ACP -> 11-methyl-trans-dodec-2-enoyl-ACP + Water | cytosol | 4.2.1.59 | - | -
11-methyl-trans-dodec-2-enoyl-ACPNAD+ oxidoreductase (A-specific) | 11-methyl-trans-dodec-2-enoyl-ACP + proton + Nicotinamide adenine dinucleotide - reduced -> 11-methyl-dodecanoyl-ACP + Nicotinamide adenine dinucleotide | cytosol | 1.3.1.9 | U59_RS06820 | -
11-methyl-dodecanoyl-ACPmalonyl-[acyl-carrier-protein] C-acyltransferase (decarboxylating) | 11-methyl-dodecanoyl-ACP + proton + Malonyl-[acyl-carrier protein] -> 13-methyl-3-oxo-tetra-decanoyl-ACP + acyl carrier protein + Carbon dioxide | cytosol | 2.3.1.41 | U59_RS06685 and U59_RS06690 | -
13-methyl-3-oxo-tetra-decanoyl-ACPNADP+ oxidoreductase | 13-methyl-3-oxo-tetra-decanoyl-ACP + proton + Nicotinamide adenine dinucleotide phosphate - reduced <-> 13-methyl-3-hydroxy-tetra-decanoyl-ACP + Nicotinamide adenine dinucleotide phosphate | cytosol | 1.1.1.100 | U59_RS08165 | -
13-methyl-3-hydroxy-tetra-decanoyl-ACP hydro-lyase | 13-methyl-3-hydroxy-tetra-decanoyl-ACP -> 13-methyl-trans-tetra-dec-2-enoyl-ACP + Water | cytosol | 4.2.1.59 | - | -
13-methyl-trans-tetra-dec-2-enoyl-ACPNAD+ oxidoreductase (A-specific) | 13-methyl-trans-tetra-dec-2-enoyl-ACP + proton + Nicotinamide adenine dinucleotide - reduced -> 13-methyl-tetra-decanoyl-ACP + Nicotinamide adenine dinucleotide | cytosol | 1.3.1.9 | U59_RS06820 | -
13-methyl-tetra-decanoyl-ACPmalonyl-[acyl-carrier-protein] C-acyltransferase (decarboxylating) | 13-methyl-tetra-decanoyl-ACP + proton + Malonyl-[acyl-carrier protein] -> 15-methyl-3-oxo-hexa-decanoyl-ACP + acyl carrier protein + Carbon dioxide | cytosol | 2.3.1.41 | U59_RS06685 and U59_RS06690 | -
15-methyl-3-oxo-hexa-decanoyl-ACPNADP+ oxidoreductase | 15-methyl-3-oxo-hexa-decanoyl-ACP + proton + Nicotinamide adenine dinucleotide phosphate - reduced <-> 15-methyl-3-hydroxy-hexa-decanoyl-ACP + Nicotinamide adenine dinucleotide phosphate | cytosol | 1.1.1.100 | U59_RS08165 | -
15-methyl-3-hydroxy-hexa-decanoyl-ACP hydro-lyase | 15-methyl-3-hydroxy-hexa-decanoyl-ACP -> 15-methyl-trans-hexa-dec-2-enoyl-ACP + Water | cytosol | 4.2.1.59 | - | -
15-methyl-trans-hexa-dec-2-enoyl-ACPNAD+ oxidoreductase (A-specific) | 15-methyl-trans-hexa-dec-2-enoyl-ACP + proton + Nicotinamide adenine dinucleotide - reduced -> 15-methyl-hexa-decanoyl-ACP + Nicotinamide adenine dinucleotide | cytosol | 1.3.1.9 | U59_RS06820 | -
4-methyl-3-oxo-hexanoyl-ACPmalonyl-[acyl-carrier-protein] C-acyltransferase (decarboxylating) | 2-methylbutanoyl-ACP,2-methylbutyryl-ACP + proton + Malonyl-[acyl-carrier protein] -> 4-methyl-3-oxo-hexanoyl-ACP + acyl carrier protein + Carbon dioxide | cytosol | 2.3.1.41 | U59_RS06690 and U59_RS06685 | -
4-methyl-3-oxo-hexanoyl-ACPNADP+ oxidoreductase | 4-methyl-3-oxo-hexanoyl-ACP + proton + Nicotinamide adenine dinucleotide phosphate - reduced <-> 4-methyl-3-hydroxy-hexanoyl-ACP + Nicotinamide adenine dinucleotide phosphate | cytosol | 1.1.1.100 | U59_RS08165 | -
4-methyl-3-hydroxy-hexanoyl-ACP hydro-lyase | 4-methyl-3-hydroxy-hexanoyl-ACP -> 4-methyl-trans-hex-2-enoyl-ACP + Water | cytosol | 4.2.1.59 | - | -
4-methyl-trans-hex-2-enoyl-ACPNAD+ oxidoreductase (A-specific) | 4-methyl-trans-hex-2-enoyl-ACP + proton + Nicotinamide adenine dinucleotide - reduced -> 4-methyl-hexanoyl-ACP + Nicotinamide adenine dinucleotide | cytosol | 1.3.1.9 | U59_RS06820 | -
4-methyl-hexanoyl-ACPmalonyl-[acyl-carrier-protein] C-acyltransferase (decarboxylating) | 4-methyl-hexanoyl-ACP + proton + Malonyl-[acyl-carrier protein] -> 6-methyl-3-oxo-octanoyl-ACP + acyl carrier protein + Carbon dioxide | cytosol | 2.3.1.41 | U59_RS06685 and U59_RS06690 | -
6-methyl-3-oxo-octanoyl-ACPNADP+ oxidoreductase | 6-methyl-3-oxo-octanoyl-ACP + proton + Nicotinamide adenine dinucleotide phosphate - reduced <-> 6-methyl-3-hydroxy-octanoyl-ACP + Nicotinamide adenine dinucleotide phosphate | cytosol | 1.1.1.100 | U59_RS08165 | -
6-methyl-3-hydroxy-octanoyl-ACP hydro-lyase | 6-methyl-3-hydroxy-octanoyl-ACP -> 6-methyl-trans-oct-2-enoyl-ACP + Water | cytosol | 4.2.1.59 | - | -
6-methyl-trans-oct-2-enoyl-ACPNAD+ oxidoreductase (A-specific) | 6-methyl-trans-oct-2-enoyl-ACP + proton + Nicotinamide adenine dinucleotide - reduced -> 6-methyl-octanoyl-ACP + Nicotinamide adenine dinucleotide | cytosol | 1.3.1.9 | U59_RS06820 | -
6-methyl-octanoyl-ACPmalonyl-[acyl-carrier-protein] C-acyltransferase (decarboxylating) | 6-methyl-octanoyl-ACP + proton + Malonyl-[acyl-carrier protein] -> 8-methyl-3-oxo-decanoyl-ACP + acyl carrier protein + Carbon dioxide | cytosol | 2.3.1.41 | U59_RS06685 and U59_RS06690 | -
8-methyl-3-oxo-decanoyl-ACPNADP+ oxidoreductase | 8-methyl-3-oxo-decanoyl-ACP + proton + Nicotinamide adenine dinucleotide phosphate - reduced <-> 8-methyl-3-hydroxy-decanoyl-ACP + Nicotinamide adenine dinucleotide phosphate | cytosol | 1.1.1.100 | U59_RS08165 | -
8-methyl-3-hydroxy-decanoyl-ACP hydro-lyase | 8-methyl-3-hydroxy-decanoyl-ACP -> 8-methyl-trans-dec-2-enoyl-ACP + Water | cytosol | 4.2.1.59 | - | -
8-methyl-trans-dec-2-enoyl-ACPNAD+ oxidoreductase (A-specific) | 8-methyl-trans-dec-2-enoyl-ACP + proton + Nicotinamide adenine dinucleotide - reduced -> 8-methyl-decanoyl-ACP + Nicotinamide adenine dinucleotide | cytosol | 1.3.1.9 | U59_RS06820 | -
8-methyl-decanoyl-ACPmalonyl-[acyl-carrier-protein] C-acyltransferase (decarboxylating) | 8-methyl-decanoyl-ACP + proton + Malonyl-[acyl-carrier protein] -> 10-methyl-3-oxo-dodecanoyl-ACP + acyl carrier protein + Carbon dioxide | cytosol | 2.3.1.41 | U59_RS06685 and U59_RS06690 | -
10-methyl-3-oxo-dodecanoyl-ACPNADP+ oxidoreductase | 10-methyl-3-oxo-dodecanoyl-ACP + proton + Nicotinamide adenine dinucleotide phosphate - reduced <-> 10-methyl-3-hydroxy-dodecanoyl-ACP + Nicotinamide adenine dinucleotide phosphate | cytosol | 1.1.1.100 | U59_RS08165 | -
10-methyl-3-hydroxy-dodecanoyl-ACP hydro-lyase | 10-methyl-3-hydroxy-dodecanoyl-ACP -> 10-methyl-trans-dodec-2-enoyl-ACP + Water | cytosol | 4.2.1.59 | - | -
10-methyl-trans-dodec-2-enoyl-ACPNAD+ oxidoreductase (A-specific) | 10-methyl-trans-dodec-2-enoyl-ACP + proton + Nicotinamide adenine dinucleotide - reduced -> 10-methyl-dodecanoyl-ACP + Nicotinamide adenine dinucleotide | cytosol | 1.3.1.9 | U59_RS06820 | -
10-methyl-dodecanoyl-ACPmalonyl-[acyl-carrier-protein] C-acyltransferase (decarboxylating) | 10-methyl-dodecanoyl-ACP + proton + Malonyl-[acyl-carrier protein] -> 12-methyl-3-oxo-tetra-decanoyl-ACP + acyl carrier protein + Carbon dioxide | cytosol | 2.3.1.41 | U59_RS06690 and U59_RS06685 | -
12-methyl-3-oxo-tetra-decanoyl-ACPNADP+ oxidoreductase | 12-methyl-3-oxo-tetra-decanoyl-ACP + proton + Nicotinamide adenine dinucleotide phosphate - reduced <-> 12-methyl-3-hydroxy-tetra-decanoyl-ACP + Nicotinamide adenine dinucleotide phosphate | cytosol | 1.1.1.100 | U59_RS08165 | -
12-methyl-3-hydroxy-tetra-decanoyl-ACP hydro-lyase | 12-methyl-3-hydroxy-tetra-decanoyl-ACP -> 12-methyl-trans-tetra-dec-2-enoyl-ACP + Water | cytosol | 4.2.1.59 | - | -
12-methyl-trans-tetra-dec-2-enoyl-ACPNAD+ oxidoreductase (A-specific) | 12-methyl-trans-tetra-dec-2-enoyl-ACP + proton + Nicotinamide adenine dinucleotide - reduced -> 12-methyl-tetra-decanoyl-ACP + Nicotinamide adenine dinucleotide | cytosol | 1.3.1.9 | U59_RS06820 | -
12-methyl-tetra-decanoyl-ACPmalonyl-[acyl-carrier-protein] C-acyltransferase (decarboxylating) | 12-methyl-tetra-decanoyl-ACP + proton + Malonyl-[acyl-carrier protein] -> 14-methyl-3-oxo-hexa-decanoyl-ACP + acyl carrier protein + Carbon dioxide | cytosol | 2.3.1.41 | U59_RS06685 and U59_RS06690 | -
14-methyl-3-oxo-hexa-decanoyl-ACPNADP+ oxidoreductase | 14-methyl-3-oxo-hexa-decanoyl-ACP + proton + Nicotinamide adenine dinucleotide phosphate - reduced <-> 14-methyl-3-hydroxy-hexa-decanoyl-ACP + Nicotinamide adenine dinucleotide phosphate | cytosol | 1.1.1.100 | U59_RS08165 | -
14-methyl-3-hydroxy-hexa-decanoyl-ACP hydro-lyase | 14-methyl-3-hydroxy-hexa-decanoyl-ACP -> 14-methyl-trans-hexa-dec-2-enoyl-ACP + Water | cytosol | 4.2.1.59 | - | -
14-methyl-trans-hexa-dec-2-enoyl-ACPNAD+ oxidoreductase (A-specific) | 14-methyl-trans-hexa-dec-2-enoyl-ACP + proton + Nicotinamide adenine dinucleotide - reduced -> 14-methyl-hexa-decanoyl-ACP + Nicotinamide adenine dinucleotide | cytosol | 1.3.1.9 | U59_RS06820 | -
acyl-CoA dehydrogenase (octanoyl-CoA), reversed | proton + Nicotinamide adenine dinucleotide - reduced + trans-Oct-2-enoyl-CoA -> Nicotinamide adenine dinucleotide + Octanoyl-CoA (n-C8:0CoA) | cytosol | 1.3.8.7, 1.3.8.8 | U59_RS13735 or U59_RS16665 | -
acyl-CoA dehydrogenase (decanoyl-CoA), reversed | trans-Dec-2-enoyl-CoA + proton + Nicotinamide adenine dinucleotide - reduced -> Decanoyl-CoA (n-C10:0CoA) + Nicotinamide adenine dinucleotide | cytosol | 1.3.8.7, 1.3.8.8 | U59_RS16665 or U59_RS13735 | -
acyl-CoA dehydrogenase (dodecanoyl-CoA), reversed | trans-Dodec-2-enoyl-CoA + proton + Nicotinamide adenine dinucleotide - reduced -> Dodecanoyl-CoA (n-C12:0CoA) + Nicotinamide adenine dinucleotide | cytosol | 1.3.8.7, 1.3.8.8 | U59_RS13735 or U59_RS16665 | -
acyl-CoA dehydrogenase (tetradecanoyl-CoA), reversed | proton + Nicotinamide adenine dinucleotide - reduced + trans-Tetradec-2-enoyl-CoA -> Nicotinamide adenine dinucleotide + Tetradecanoyl-CoA (n-C14:0CoA) | cytosol | 1.3.8.7, 1.3.8.8 | U59_RS16665 or U59_RS13735 | -
acyl-CoA dehydrogenase (hexadecanoyl-CoA), irreversible | proton + trans-Hexadec-2-enoyl-CoA + Nicotinamide adenine dinucleotide - reduced -> Nicotinamide adenine dinucleotide + Palmitoyl-CoA (n-C16:0CoA) | cytosol | 1.3.8.7, 1.3.8.8 | U59_RS13735 or U59_RS16665 | -
10-methyl-trans-undec-2-enoyl-ACPNAD+ oxidoreductase (A-specific) | 10-methyl-trans-undec-2-enoyl-ACP + proton + Nicotinamide adenine dinucleotide - reduced -> 10-methyl-undecanoyl-ACP + Nicotinamide adenine dinucleotide | cytosol | 1.3.1.9 | U59_RS06820 | -
10-methyl-undecanoyl-ACPmalonyl-[acyl-carrier-protein] C-acyltransferase (decarboxylating) | 10-methyl-undecanoyl-ACP + proton + Malonyl-[acyl-carrier protein] -> 12-methyl-3-oxo-tridecanoyl-ACP + acyl carrier protein + Carbon dioxide | cytosol | 2.3.1.41 | U59_RS06685 and U59_RS06690 | -
12-methyl-3-oxo-tridecanoyl-ACPNADP+ oxidoreductase | 12-methyl-3-oxo-tridecanoyl-ACP + proton + Nicotinamide adenine dinucleotide phosphate - reduced <-> 12-methyl-3-hydroxy-tridecanoyl-ACP + Nicotinamide adenine dinucleotide phosphate | cytosol | 1.1.1.100 | U59_RS08165 | -
12-methyl-trans-tridec-2-enoyl-ACPNAD+ oxidoreductase (A-specific) | 12-methyl-trans-tridec-2-enoyl-ACP + proton + Nicotinamide adenine dinucleotide - reduced -> 12-methyl-tridecanoyl-ACP + Nicotinamide adenine dinucleotide | cytosol | 1.3.1.9 | U59_RS06820 | -
12-methyl-tridecanoyl-ACPmalonyl-[acyl-carrier-protein] C-acyltransferase (decarboxylating) | 12-methyl-tridecanoyl-ACP + proton + Malonyl-[acyl-carrier protein] -> 14-methyl-3-oxo-pentadecanoyl-ACP + acyl carrier protein + Carbon dioxide | cytosol | 2.3.1.41 | U59_RS06690 and U59_RS06685 | -
14-methyl-3-oxo-pentadecanoyl-ACPNADP+ oxidoreductase | 14-methyl-3-oxo-pentadecanoyl-ACP + proton + Nicotinamide adenine dinucleotide phosphate - reduced <-> 14-methyl-3-hydroxy-pentadecanoyl-ACP + Nicotinamide adenine dinucleotide phosphate | cytosol | 1.1.1.100 | U59_RS08165 | -
14-methyl-trans-pentadec-2-enoyl-ACPNAD+ oxidoreductase (A-specific) | 14-methyl-trans-pentadec-2-enoyl-ACP + proton + Nicotinamide adenine dinucleotide - reduced -> 14-methyl-pentadecanoyl-ACP + Nicotinamide adenine dinucleotide | cytosol | 1.3.1.9 | U59_RS06820 | -
4-methyl-trans-pent-2-enoyl-ACPNAD+ oxidoreductase (A-specific) | 4-methyl-trans-pent-2-enoyl-ACP + proton + Nicotinamide adenine dinucleotide - reduced -> 4-methyl-pentanoyl-ACP + Nicotinamide adenine dinucleotide | cytosol | 1.3.1.9 | U59_RS06820 | -
4-methyl-pentanoyl-ACPmalonyl-[acyl-carrier-protein] C-acyltransferase (decarboxylating) | 4-methyl-pentanoyl-ACP + proton + Malonyl-[acyl-carrier protein] -> 6-methyl-3-oxo-heptanoyl-ACP + acyl carrier protein + Carbon dioxide | cytosol | 2.3.1.41 | U59_RS06690 and U59_RS06685 | -
6-methyl-3-oxo-heptanoyl-ACPNADP+ oxidoreductase | 6-methyl-3-oxo-heptanoyl-ACP + proton + Nicotinamide adenine dinucleotide phosphate - reduced <-> 6-methyl-3-hydroxy-heptanoyl-ACP + Nicotinamide adenine dinucleotide phosphate | cytosol | 1.1.1.100 | U59_RS08165 | -
6-methyl-trans-hept-2-enoyl-ACPNAD+ oxidoreductase (A-specific) | 6-methyl-trans-hept-2-enoyl-ACP + proton + Nicotinamide adenine dinucleotide - reduced -> 6-methyl-heptanoyl-ACP + Nicotinamide adenine dinucleotide | cytosol | 1.3.1.9 | U59_RS06820 | -
6-methyl-heptanoyl-ACPmalonyl-[acyl-carrier-protein] C-acyltransferase (decarboxylating) | 6-methyl-heptanoyl-ACP + proton + Malonyl-[acyl-carrier protein] -> 8-methyl-3-oxo-nonanoyl-ACP + acyl carrier protein + Carbon dioxide | cytosol | 2.3.1.41 | U59_RS06690 and U59_RS06685 | -
8-methyl-3-oxo-nonanoyl-ACPNADP+ oxidoreductase | 8-methyl-3-oxo-nonanoyl-ACP + proton + Nicotinamide adenine dinucleotide phosphate - reduced <-> 8-methyl-3-hydroxy-nonanoyl-ACP + Nicotinamide adenine dinucleotide phosphate | cytosol | 1.1.1.100 | U59_RS08165 | -
8-methyl-trans-non-2-enoyl-ACPNAD+ oxidoreductase (A-specific) | 8-methyl-trans-non-2-enoyl-ACP + proton + Nicotinamide adenine dinucleotide - reduced -> 8-methyl-nonanoyl-ACP + Nicotinamide adenine dinucleotide | cytosol | 1.3.1.9 | U59_RS06820 | -
8-methyl-nonanoyl-ACPmalonyl-[acyl-carrier-protein] C-acyltransferase (decarboxylating) | 8-methyl-nonanoyl-ACP + proton + Malonyl-[acyl-carrier protein] -> 10-methyl-3-oxo-undecanoyl-ACP + acyl carrier protein + Carbon dioxide | cytosol | 2.3.1.41 | U59_RS06690 and U59_RS06685 | -
10-methyl-3-oxo-undecanoyl-ACPNADP+ oxidoreductase | 10-methyl-3-oxo-undecanoyl-ACP + proton + Nicotinamide adenine dinucleotide phosphate - reduced <-> 10-methyl-3-hydroxy-undecanoyl-ACP + Nicotinamide adenine dinucleotide phosphate | cytosol | 1.1.1.100 | U59_RS08165 | -
2-Methylprop-2-enoyl-CoA (2-Methylbut-2-enoyl-CoA) | 2-methylcrotonoyl-CoA(4-) + Water <-> (2S,3S)-3-hydroxy-2-methylbutanoyl-CoA(4-) | cytosol | 4.2.1.17 | U59_RS16945 | -
3-hydroxyacyl-CoA dehydrogenase (2-Methylacetoacetyl-CoA) | (2S,3S)-3-hydroxy-2-methylbutanoyl-CoA(4-) + Nicotinamide adenine dinucleotide <-> 2-methylacetoacetyl-CoA(4-) + proton + Nicotinamide adenine dinucleotide - reduced | cytosol | 1.1.1.35 | U59_RS16945 and (U59_RS14040 or U59_RS16945) | -
Fatty-Acid- Coenzyme A Ligase (Tetradecanoate) | ATP + Coenzyme A + tetradecanoate (n-C14:0) -> AMP + Diphosphate + Tetradecanoyl-CoA (n-C14:0CoA) | cytosol | 6.2.1.3 | U59_RS16685 or U59_RS05135 or U59_RS16955 | -
C160 Fatty Acid Activation | ATP + Coenzyme A + Hexadecanoate (n-C16:0) -> AMP + Palmitoyl-CoA (n-C16:0CoA) + Diphosphate | cytosol | 6.2.1.3 | U59_RS16685 or U59_RS16955 or U59_RS05135 | -
Fatty-Acid- Coenzyme A Ligase (Hexadecenoate) | ATP + Coenzyme A + Hexadecenoate (n-C16:1) <-> AMP + Hexadecenoyl-CoA (n-C16:1CoA) + Diphosphate | cytosol | - | U59_RS16685 or U59_RS16955 or U59_RS05135 | -
C180 Fatty Acid Activation | ATP + Coenzyme A + octadecanoate (n-C18:0) -> AMP + Diphosphate + Stearoyl-CoA (n-C18:0CoA) | cytosol | 6.2.1.3 | U59_RS16685 or U59_RS05135 or U59_RS16955 | -
C181 Fatty Acid Activation | ATP + Coenzyme A + octadecenoate (n-C18:1) -> AMP + Octadecenoyl-CoA (n-C18:1CoA) + Diphosphate | cytosol | 6.2.1.3 | U59_RS05135 or U59_RS16955 or U59_RS16685 | -
fatty-acid--CoA ligase (ANTEISO15) | ATP + Coenzyme A + Fatty acid (Anteiso-C15:0) <-> fa4coa,Anteiso-C15:0 CoA Anteisopentadecanoyl-CoA + AMP + Diphosphate | cytosol | 6.2.1.3 | U59_RS16685 or U59_RS05135 or U59_RS16955 | -
fatty-acid--CoA ligase (ANTEISO17) | ATP + Coenzyme A + Fatty acid (Anteiso-C17:0) <-> fa12coa,Anteiso-C17:0 CoA Anteisoheptadecanoyl-CoA + AMP + Diphosphate | cytosol | 6.2.1.3 | U59_RS05135 or U59_RS16955 or U59_RS16685 | -
fatty-acid--CoA ligase (ISO14) | ATP + Coenzyme A + Fatty acid (Iso-C14:0) <-> AMP + fa1coa,Iso-C14:0 CoA Isotetradecanoyl-CoA + Diphosphate | cytosol | 6.2.1.3 | U59_RS16685 or U59_RS16955 or U59_RS05135 | -
fatty-acid--CoA ligase (ISO15) | ATP + Coenzyme A + Fatty acid (Iso-C15:0) <-> AMP + fa3coa,Iso-C15:0 CoA Isopentadecanoyl-CoA + Diphosphate | cytosol | 6.2.1.3 | U59_RS16685 or U59_RS16955 or U59_RS05135 | -
fatty-acid--CoA ligase (ISO16) | ATP + Coenzyme A + Fatty acid (iso-C16:0) <-> AMP + fa6coa,Iso-C16:0 CoA Isohexadecanoyl-CoA + Diphosphate | cytosol | 6.2.1.3 | U59_RS16685 or U59_RS16955 or U59_RS05135 | -
fatty-acid--CoA ligase (ISO17) | ATP + Coenzyme A + Fatty acid (Iso-C17:0) <-> AMP + fa11coa, Iso-C17:0 CoA Isoheptadecanoyl-CoA + Diphosphate | cytosol | 6.2.1.3 | U59_RS16685 or U59_RS05135 or U59_RS16955 | -
3-hydroxyacyl-CoA dehydrogenase (acetoacetyl-CoA) | Acetoacetyl-CoA + proton + Nicotinamide adenine dinucleotide - reduced <-> (S)-3-hydroxybutanoyl-CoA(4-) + Nicotinamide adenine dinucleotide | cytosol | 1.1.1.35 | (U59_RS14040 or U59_RS16945) and U59_RS16945 | -
3-hydroxyacyl-CoA dehydrogenase (3-oxohexanoyl-CoA) | 3-Oxohexanoyl-CoA + proton + Nicotinamide adenine dinucleotide - reduced <-> (S)-3-Hydroxyhexanoyl-CoA + Nicotinamide adenine dinucleotide | cytosol | 1.1.1.35 | U59_RS16945 and (U59_RS14040 or U59_RS16945) | -
3-hydroxyacyl-CoA dehydrogenase (3-oxooctanoyl-CoA) | 3-Oxooctanoyl-CoA + proton + Nicotinamide adenine dinucleotide - reduced <-> (S)-3-Hydroxyoctanoyl-CoA + Nicotinamide adenine dinucleotide | cytosol | 1.1.1.35 | U59_RS16945 and (U59_RS16945 or U59_RS14040) | -
3-hydroxyacyl-CoA dehydrogenase (3-oxodecanoyl-CoA) | 3-Oxodecanoyl-CoA + proton + Nicotinamide adenine dinucleotide - reduced <-> (S)-3-Hydroxydecanoyl-CoA + Nicotinamide adenine dinucleotide | cytosol | 1.1.1.35 | U59_RS16945 and (U59_RS16945 or U59_RS14040) | -
3-hydroxyacyl-CoA dehydrogenase (3-oxododecanoyl-CoA) | 3-Oxododecanoyl-CoA + proton + Nicotinamide adenine dinucleotide - reduced <-> (S)-3-Hydroxydodecanoyl-CoA + Nicotinamide adenine dinucleotide | cytosol | 1.1.1.35 | U59_RS16945 and (U59_RS16945 or U59_RS14040) | -
3-hydroxyacyl-CoA dehydrogenase (3-oxotetradecanoyl-CoA) | 3-Oxotetradecanoyl-CoA + proton + Nicotinamide adenine dinucleotide - reduced <-> (S)-3-Hydroxytetradecanoyl-CoA + Nicotinamide adenine dinucleotide | cytosol | 1.1.1.35 | (U59_RS16945 or U59_RS14040) and U59_RS16945 | -
3-hydroxyacyl-CoA dehydrogenase (3-oxohexadecanoyl-CoA) | 3-oxopalmitoyl-CoA(4-) + proton + Nicotinamide adenine dinucleotide - reduced <-> (S)-3-Hydroxyhexadecanoyl-CoA + Nicotinamide adenine dinucleotide | cytosol | 1.1.1.35 | U59_RS16945 and (U59_RS14040 or U59_RS16945) | -
3-hydroxyadipyl-CoA dehydrogenase (NADH) | (3S)-3-Hydroxyadipyl-CoA + Nicotinamide adenine dinucleotide -> proton + Nicotinamide adenine dinucleotide - reduced + 3-Oxoadipyl-CoA | cytosol | 1.1.1.35 | (U59_RS16945 or U59_RS14040) and U59_RS16945 | -
beta-ketoacyl-ACP synthase | Acetyl-ACP + proton + Malonyl-[acyl-carrier protein] -> acyl carrier protein + Acetoacetyl-ACP + Carbon dioxide | cytosol | 2.3.1.41 | U59_RS06685 and U59_RS06690 | -
3-oxoacyl-[acyl-carrier-protein] reductase (n-C4:0) | Acetoacetyl-ACP + proton + Nicotinamide adenine dinucleotide phosphate - reduced <-> (3R)-3-Hydroxyacyl-[acyl-carrier protein] + Nicotinamide adenine dinucleotide phosphate | cytosol | 1.1.1.100 | U59_RS08165 | -
3-hydroxyacyl-[acyl-carrier-protein] dehydratase (n-C4:0) | (3R)-3-Hydroxyacyl-[acyl-carrier protein] -> But-2-enoyl-[acyl-carrier protein] + Water | cytosol | 4.2.1.59 | - | -
enoyl-[acyl-carrier-protein] reductase (NADH) (n-C4:0) | But-2-enoyl-[acyl-carrier protein] + proton + Nicotinamide adenine dinucleotide - reduced -> Butyryl-ACP (n-C4:0ACP) + Nicotinamide adenine dinucleotide | cytosol | 1.3.1.9 | U59_RS06820 | -
3-oxoacyl-[acyl-carrier-protein] synthase (n-C6:0) | Butyryl-ACP (n-C4:0ACP) + proton + Malonyl-[acyl-carrier protein] -> 3-Oxohexanoyl-[acyl-carrier protein] + acyl carrier protein + Carbon dioxide | cytosol | 2.3.1.41 | U59_RS06690 and U59_RS06685 | -
3-oxoacyl-[acyl-carrier-protein] reductase (n-C6:0) | 3-Oxohexanoyl-[acyl-carrier protein] + proton + Nicotinamide adenine dinucleotide phosphate - reduced <-> (R)-3-Hydroxyhexanoyl-[acyl-carrier protein] + Nicotinamide adenine dinucleotide phosphate | cytosol | 1.1.1.100 | U59_RS08165 | -
3-hydroxyacyl-[acyl-carrier-protein] dehydratase (n-C6:0) | (R)-3-Hydroxyhexanoyl-[acyl-carrier protein] -> Water + trans-Hex-2-enoyl-[acyl-carrier protein] | cytosol | 4.2.1.59 | - | -
enoyl-[acyl-carrier-protein] reductase (NADH) (n-C6:0) | proton + Nicotinamide adenine dinucleotide - reduced + trans-Hex-2-enoyl-[acyl-carrier protein] -> Hexanoyl-ACP (n-C6:0ACP) + Nicotinamide adenine dinucleotide | cytosol | 1.3.1.9 | U59_RS06820 | -
3-oxoacyl-[acyl-carrier-protein] synthase (n-C8:0) | proton + Hexanoyl-ACP (n-C6:0ACP) + Malonyl-[acyl-carrier protein] -> 3-Oxooctanoyl-[acyl-carrier protein] + acyl carrier protein + Carbon dioxide | cytosol | 2.3.1.41 | U59_RS06690 and U59_RS06685 | -
3-oxoacyl-[acyl-carrier-protein] reductase (n-C8:0) | 3-Oxooctanoyl-[acyl-carrier protein] + proton + Nicotinamide adenine dinucleotide phosphate - reduced <-> (R)-3-Hydroxyoctanoyl-[acyl-carrier protein] + Nicotinamide adenine dinucleotide phosphate | cytosol | 1.1.1.100 | U59_RS08165 | -
3-hydroxyacyl-[acyl-carrier-protein] dehydratase (n-C8:0) | (R)-3-Hydroxyoctanoyl-[acyl-carrier protein] -> Water + trans-Oct-2-enoyl-[acyl-carrier protein] | cytosol | 4.2.1.59 | - | -
enoyl-[acyl-carrier-protein] reductase (NADH) (n-C8:0) | proton + Nicotinamide adenine dinucleotide - reduced + trans-Oct-2-enoyl-[acyl-carrier protein] -> Nicotinamide adenine dinucleotide + Octanoyl-ACP (n-C8:0ACP) | cytosol | 1.3.1.9 | U59_RS06820 | -
3-oxoacyl-[acyl-carrier-protein] synthase (n-C10:0) | proton + Malonyl-[acyl-carrier protein] + Octanoyl-ACP (n-C8:0ACP) -> 3-Oxodecanoyl-[acyl-carrier protein] + acyl carrier protein + Carbon dioxide | cytosol | 2.3.1.41 | U59_RS06685 and U59_RS06690 | -
3-oxoacyl-[acyl-carrier-protein] reductase (n-C10:0) | 3-Oxodecanoyl-[acyl-carrier protein] + proton + Nicotinamide adenine dinucleotide phosphate - reduced <-> (R)-3-Hydroxydecanoyl-[acyl-carrier protein] + Nicotinamide adenine dinucleotide phosphate | cytosol | 1.1.1.100 | U59_RS08165 | -
3-hydroxyacyl-[acyl-carrier-protein] dehydratase (n-C10:0) | (R)-3-Hydroxydecanoyl-[acyl-carrier protein] -> Water + trans-Dec-2-enoyl-[acyl-carrier protein] | cytosol | 4.2.1.59 | - | -
enoyl-[acyl-carrier-protein] reductase (NADH) (n-C10:0) | proton + Nicotinamide adenine dinucleotide - reduced + trans-Dec-2-enoyl-[acyl-carrier protein] -> Decanoyl-ACP (n-C10:0ACP) + Nicotinamide adenine dinucleotide | cytosol | 1.3.1.9 | U59_RS06820 | -
3-oxoacyl-[acyl-carrier-protein] synthase (n-C12:0) | Decanoyl-ACP (n-C10:0ACP) + proton + Malonyl-[acyl-carrier protein] -> 3-Oxododecanoyl-[acyl-carrier protein] + acyl carrier protein + Carbon dioxide | cytosol | 2.3.1.41 | U59_RS06685 and U59_RS06690 | -
3-oxoacyl-[acyl-carrier-protein] reductase (n-C12:0) | 3-Oxododecanoyl-[acyl-carrier protein] + proton + Nicotinamide adenine dinucleotide phosphate - reduced <-> (R)-3-Hydroxydodecanoyl-[acyl-carrier protein] + Nicotinamide adenine dinucleotide phosphate | cytosol | 1.1.1.100 | U59_RS08165 | -
3-hydroxyacyl-[acyl-carrier-protein] dehydratase (n-C12:0) | (R)-3-Hydroxydodecanoyl-[acyl-carrier protein] -> Water + trans-Dodec-2-enoyl-[acyl-carrier protein] | cytosol | 4.2.1.59 | - | -
enoyl-[acyl-carrier-protein] reductase (NADH) (n-C12:0) | proton + Nicotinamide adenine dinucleotide - reduced + trans-Dodec-2-enoyl-[acyl-carrier protein] -> Dodecanoyl-ACP (n-C12:0ACP) + Nicotinamide adenine dinucleotide | cytosol | 1.3.1.9 | U59_RS06820 | -
3-oxoacyl-[acyl-carrier-protein] synthase (n-C14:0) | Dodecanoyl-ACP (n-C12:0ACP) + proton + Malonyl-[acyl-carrier protein] -> 3-Oxotetradecanoyl-[acyl-carrier protein] + acyl carrier protein + Carbon dioxide | cytosol | 2.3.1.41 | U59_RS06690 and U59_RS06685 | -
3-oxoacyl-[acyl-carrier-protein] reductase (n-C14:0) | 3-Oxotetradecanoyl-[acyl-carrier protein] + proton + Nicotinamide adenine dinucleotide phosphate - reduced <-> (R)-3-Hydroxytetradecanoyl-[acyl-carrier protein] + Nicotinamide adenine dinucleotide phosphate | cytosol | 1.1.1.100 | U59_RS08165 | -
3-hydroxyacyl-[acyl-carrier-protein] dehydratase (n-C14:0) | (R)-3-Hydroxytetradecanoyl-[acyl-carrier protein] -> Water + trans-Tetradec-2-enoyl-[acyl-carrier protein] | cytosol | 4.2.1.59 | - | -
enoyl-[acyl-carrier-protein] reductase (NADH) (n-C14:0) | proton + Nicotinamide adenine dinucleotide - reduced + trans-Tetradec-2-enoyl-[acyl-carrier protein] -> Myristoyl-ACP (n-C14:0ACP) + Nicotinamide adenine dinucleotide | cytosol | 1.3.1.9 | U59_RS06820 | -
3-oxoacyl-[acyl-carrier-protein] synthase (n-C16:0) | proton + Malonyl-[acyl-carrier protein] + Myristoyl-ACP (n-C14:0ACP) -> 3-Oxohexadecanoyl-[acyl-carrier protein] + acyl carrier protein + Carbon dioxide | cytosol | 2.3.1.41 | U59_RS06685 and U59_RS06690 | -
3-oxoacyl-[acyl-carrier-protein] reductase (n-C16:0) | 3-Oxohexadecanoyl-[acyl-carrier protein] + proton + Nicotinamide adenine dinucleotide phosphate - reduced <-> R-3-hydroxypalmitoyl-[acyl-carrier protein] + Nicotinamide adenine dinucleotide phosphate | cytosol | 1.1.1.100 | U59_RS08165 | -
3-hydroxyacyl-[acyl-carrier-protein] dehydratase (n-C16:0) | R-3-hydroxypalmitoyl-[acyl-carrier protein] -> Water + trans-Hexadec-2-enoyl-[acyl-carrier protein] | cytosol | 4.2.1.59 | - | -
enoyl-[acyl-carrier-protein] reductase (NADH) (n-C16:0) | proton + Nicotinamide adenine dinucleotide - reduced + trans-Hexadec-2-enoyl-[acyl-carrier protein] -> Nicotinamide adenine dinucleotide + Palmitoyl-ACP (n-C16:0ACP) | cytosol | 1.3.1.9 | U59_RS06820 | -
3-oxoacyl-[acyl-carrier-protein] synthase (n-C18:0) | proton + Malonyl-[acyl-carrier protein] + Palmitoyl-ACP (n-C16:0ACP) -> 3-Oxooctadecanoyl-[acyl-carrier protein] + acyl carrier protein + Carbon dioxide | cytosol | 2.3.1.41 | U59_RS06690 and U59_RS06685 | -
3-oxoacyl-[acyl-carrier-protein] reductase (n-C18:0) | 3-Oxooctadecanoyl-[acyl-carrier protein] + proton + Nicotinamide adenine dinucleotide phosphate - reduced <-> (R)-3-Hydroxyoctadecanoyl-[acyl-carrier protein] + Nicotinamide adenine dinucleotide phosphate | cytosol | 1.1.1.100 | U59_RS08165 | -
3-hydroxyacyl-[acyl-carrier-protein] dehydratase (n-C18:0) | (R)-3-Hydroxyoctadecanoyl-[acyl-carrier protein] -> Water + trans-octadec-2-enoyl-[acyl-carrier protein] | cytosol | 4.2.1.59 | - | -
enoyl-[acyl-carrier-protein] reductase (NADH) (n-C18:0) | proton + Nicotinamide adenine dinucleotide - reduced + trans-octadec-2-enoyl-[acyl-carrier protein] -> Nicotinamide adenine dinucleotide + Octadecanoyl-ACP (n-C18:0ACP) | cytosol | 1.3.1.9 | U59_RS06820 | -